Genome-scale model of Yarrowia lipolytica W29 (Wheeldon-Lab/iyali26_gem): Inositol phosphate metabolism
Organism: Yarrowia lipolytica
68 reactions and 33 genes.

- H2O + 4-diphospho-1D-myo-inositol pentakisphosphate ⇌ phosphate + myo-inositol hexakisphosphate in the cytoplasm. 4PP-IP5 depyrophosphorylation to IP6 (EC 3.6.1.52, 2.7.4.24), encoded by YALI1_B17927g [YALI1B17927g] or COBRAProtein53 [YALI1A04817g].
- myo-inositol hexakisphosphate + ATP → 13 H+_p+1 + ADP + 5-diphospho-1D-myo-inositol pentakisphosphate in the cytoplasm. 5-diphosphoinositol-1,2,3,4,6-pentakisphosphate synthase (EC 2.7.4.21, 2.7.-.-), encoded by YALI1_F18897g [YALI1F18897g].
- H2O + 5-diphospho-1D-myo-inositol pentakisphosphate + 13 H+_p+1 → phosphate + myo-inositol hexakisphosphate in the cytoplasm. 5-diphosphoinositol-1,2,3,4,6-pentakisphosphate diphosphohydrolase (EC 3.6.1.52), encoded by COBRAProtein53 [YALI1A04817g].
- H2O + 6-diphospho-1D-myo-inositol pentakisphosphate ⇌ phosphate + myo-inositol hexakisphosphate in the cytoplasm. 6PP-IP5 depyrophosphorylation to IP6 (EC 3.6.1.52, 2.7.4.24), encoded by YALI1_B17927g [YALI1B17927g] or COBRAProtein53 [YALI1A04817g].
- 13 H+_p+1 + phosphate + 5-diphospho-1D-myo-inositol pentakisphosphate ⇌ H2O + 4,5-bis(diphospho)-1D-myo-inositol tetrakisphosphate in the cytoplasm. 5PP-IP5 pyrophosphorylation to 4,5-PP2-IP4 (EC 2.7.4.24), encoded by YALI1_B17927g [YALI1B17927g].
- 13 H+_p+1 + phosphate + 5-diphospho-1D-myo-inositol pentakisphosphate ⇌ H2O + 5,6-bis(diphospho)-1D-myo-inositol tetrakisphosphate in the cytoplasm. 5PP-IP5 pyrophosphorylation to 5,6-PP2-IP4 (EC 2.7.4.24), encoded by YALI1_B17927g [YALI1B17927g].
- 3 H2O + 5,6-bis(diphospho)-1D-myo-inositol tetrakisphosphate → 6 H+_p+1 + 3 phosphate + myo-inositol 1,3,4,5,6-pentakisphosphate in the cytoplasm. diphosphoinositol-1,3,4,6-tetrakisphosphate diphosphohydrolase, encoded by COBRAProtein53 [YALI1A04817g].
- 5 H+_p+1 + 2 phosphate + ATP + myo-inositol 1,3,4,5,6-pentakisphosphate → 2 H2O + ADP + 5,6-bis(diphospho)-1D-myo-inositol tetrakisphosphate in the cytoplasm. diphosphoinositol-1,3,4,6-tetrakisphosphate synthase (EC 2.7.1.158, 2.7.-.-), encoded by YALI1_F18897g [YALI1F18897g].
- H2O + 1D-myo-inositol 1-phosphate + 2 H+_p+1 → phosphate + myo-inositol in the cytoplasm. myo-inositol 1-phosphatase (EC 3.1.3.25), encoded by YALI1_D05440g [YALI1D05440g].
- 4-diphospho-1D-myo-inositol pentakisphosphate + ATP → 4,5-bis(diphospho)-1D-myo-inositol tetrakisphosphate + ADP in the cytoplasm. 4PP-IP5 pyrophosphorylation to 4,5-PP2-IP4 (EC 2.7.-.-), encoded by YALI1_F18897g [YALI1F18897g].
- ATP + 6-diphospho-1D-myo-inositol pentakisphosphate → ADP + 5,6-bis(diphospho)-1D-myo-inositol tetrakisphosphate in the cytoplasm. 6PP-IP5 pyrophosphorylation to 5,6-PP2-IP4 (EC 2.7.-.-), encoded by YALI1_F18897g [YALI1F18897g].
- D-glucose 6-phosphate → 1D-myo-inositol 1-phosphate + 2 H+_p+1 in the cytoplasm. myo-inositol-1-phosphate synthase (EC 5.5.1.4), encoded by YALI1_B05798g [YALI1B05798g].
- ATP + 1-phosphatidyl-1D-myo-inositol → 1-phosphatidyl-1D-myo-inositol 3-phosphate + ADP + H+_p+1 in the vacuolar membrane. phosphatidylinositol 3-kinase (EC 2.7.1.137), encoded by YALI1_F13097g [YALI1F13097g] or COBRAProtein584 [YALI1E40076g].
- 1-phosphatidyl-1D-myo-inositol 3-phosphate + ATP → 1-phosphatidyl-1D-myo-inositol 3,5-bisphosphate + ADP + H+_p+1 in the vacuolar membrane. 1-phosphatidylinositol-3-phosphate 5-kinase (EC 2.7.1.150), encoded by YALI1_E34425g [YALI1E34425g].
- 1-phosphatidyl-1D-myo-inositol 3,5-bisphosphate + H2O → 1-phosphatidyl-1D-myo-inositol 3-phosphate + phosphate in the vacuolar membrane. PI 3,5-P2 phosphatase, encoded by YALI1_E39248g [YALI1E39248g] and YALI1_B29562g [YALI1B29562g].
- ATP + 1-phosphatidyl-1D-myo-inositol → ADP + H+_p+1 + 1-phosphatidyl-1D-myo-inositol 4-phosphate in the vacuolar membrane. phosphatidylinositol 4-kinase (EC 2.7.1.67), encoded by COBRAProtein899 [YALI1A02974g].
- acyl-CoA + sn-2-acyl-1-lysophosphatidylinositol ⇌ CoA + 1-phosphatidyl-1D-myo-inositol in the endosomal membrane. lysoPI acyltransferase, ER membrane, encoded by YALI1_F04157g [YALI1F04157g].
- H2O + 1-phosphatidyl-1D-myo-inositol 4,5-bisphosphate → H+_p+1 + diglyceride + 1D-myo-inositol 1,4,5-trisphosphate in the cytoplasm. PI 4,5-P2 phospholipase C (EC 3.1.4.11), encoded by YALI1_C05570g [YALI1C05570g].
- H2O + 1-phosphatidyl-1D-myo-inositol 3-phosphate → phosphate + 1-phosphatidyl-1D-myo-inositol in the endosomal membrane. PI 3-P phosphatase, encoded by YALI1_D07665g [YALI1D07665g].
- H2O + 1-phosphatidyl-1D-myo-inositol 3-phosphate → phosphate + 1-phosphatidyl-1D-myo-inositol in the Golgi membrane. PI 3-P phosphatase, encoded by YALI1_D07665g [YALI1D07665g].
- mannosylinositol phosphorylceramide A (C24) [Golgi apparatus] + 1-phosphatidyl-1D-myo-inositol [Golgi membrane] → inositol phosphomannosylinositol phosphoceramide A (C24) [Golgi apparatus] + diglyceride [Golgi membrane]. inositolphosphotransferase (EC 4.6.1.13), encoded by YALI1_E19647g [YALI1E19647g]. Closed in the default model.
- mannosylinositol phosphorylceramide A (C26) [Golgi apparatus] + 1-phosphatidyl-1D-myo-inositol [Golgi membrane] → inositol phosphomannosylinositol phosphoceramide A (C26) [Golgi apparatus] + diglyceride [Golgi membrane]. inositolphosphotransferase (EC 4.6.1.13), encoded by YALI1_E19647g [YALI1E19647g]. Closed in the default model.
- mannosylinositol phosphorylceramide B' (C24) [Golgi apparatus] + 1-phosphatidyl-1D-myo-inositol [Golgi membrane] → inositol phosphomannosylinositol phosphoceramide B' (C24) [Golgi apparatus] + diglyceride [Golgi membrane]. inositolphosphotransferase (EC 4.6.1.13), encoded by YALI1_E19647g [YALI1E19647g]. Closed in the default model.
- mannosylinositol phosphorylceramide B' (C24) + 1D-myo-inositol 1-phosphate + 2 H+_p+1 ⇌ inositol phosphomannosylinositol phosphoceramide B' (C24) + H2O in the Golgi apparatus. Reaction, encoded by COBRAProtein990 [YALIUNK3].
- mannosylinositol phosphorylceramide B' (C26) [Golgi apparatus] + 1-phosphatidyl-1D-myo-inositol [Golgi membrane] → inositol phosphomannosylinositol phosphoceramide B' (C26) [Golgi apparatus] + diglyceride [Golgi membrane]. inositolphosphotransferase (EC 4.6.1.13), encoded by YALI1_E19647g [YALI1E19647g]. Closed in the default model.
- mannosylinositol phosphorylceramide B (C24) [Golgi apparatus] + 1-phosphatidyl-1D-myo-inositol [Golgi membrane] → inositol phosphomannosylinositol phosphoceramide B (C24) [Golgi apparatus] + diglyceride [Golgi membrane]. inositolphosphotransferase (EC 4.6.1.13), encoded by YALI1_E19647g [YALI1E19647g]. Closed in the default model.
- mannosylinositol phosphorylceramide B (C26) [Golgi apparatus] + 1-phosphatidyl-1D-myo-inositol [Golgi membrane] → inositol phosphomannosylinositol phosphoceramide B (C26) [Golgi apparatus] + diglyceride [Golgi membrane]. inositolphosphotransferase (EC 4.6.1.13), encoded by YALI1_E19647g [YALI1E19647g]. Closed in the default model.
- mannosylinositol phosphorylceramide C (C24) [Golgi apparatus] + 1-phosphatidyl-1D-myo-inositol [Golgi membrane] → inositol phosphomannosylinositol phosphoceramide C (C24) [Golgi apparatus] + diglyceride [Golgi membrane]. inositolphosphotransferase (EC 4.6.1.13), encoded by YALI1_E19647g [YALI1E19647g]. Closed in the default model.
- mannosylinositol phosphorylceramide C (C26) [Golgi apparatus] + 1-phosphatidyl-1D-myo-inositol [Golgi membrane] → inositol phosphomannosylinositol phosphoceramide C (C26) [Golgi apparatus] + diglyceride [Golgi membrane]. inositolphosphotransferase (EC 4.6.1.13), encoded by YALI1_E19647g [YALI1E19647g]. Closed in the default model.
- mannosylinositol phosphorylceramide D (C24) [Golgi apparatus] + 1-phosphatidyl-1D-myo-inositol [Golgi membrane] → inositol phosphomannosylinositol phosphoceramide D (C24) [Golgi apparatus] + diglyceride [Golgi membrane]. inositolphosphotransferase (EC 4.6.1.13), encoded by YALI1_E19647g [YALI1E19647g]. Closed in the default model.
- mannosylinositol phosphorylceramide D (C26) [Golgi apparatus] + 1-phosphatidyl-1D-myo-inositol [Golgi membrane] → inositol phosphomannosylinositol phosphoceramide D (C26) [Golgi apparatus] + diglyceride [Golgi membrane]. inositolphosphotransferase (EC 4.6.1.13), encoded by YALI1_E19647g [YALI1E19647g]. Closed in the default model.
- ceramide-2'-(C24) [Golgi apparatus] + 1-phosphatidyl-1D-myo-inositol [Golgi membrane] → diglyceride [Golgi membrane] + inositol-P-ceramide B'-(C24) [Golgi apparatus]. IPC synthase (EC 4.6.1.13), encoded by YALI1_E19647g [YALI1E19647g]. Closed in the default model.
- ceramide-2'-(C26) [Golgi apparatus] + 1-phosphatidyl-1D-myo-inositol [Golgi membrane] → diglyceride [Golgi membrane] + inositol-P-ceramide B'-(C26) [Golgi apparatus]. IPC synthase (EC 4.6.1.13), encoded by YALI1_E19647g [YALI1E19647g]. Closed in the default model.
- ceramide-3-(C24) [Golgi apparatus] + 1-phosphatidyl-1D-myo-inositol [Golgi membrane] → diglyceride [Golgi membrane] + inositol-P-ceramide C-(C24) [Golgi apparatus]. IPC synthase (EC 4.6.1.13), encoded by YALI1_E19647g [YALI1E19647g]. Closed in the default model.
- ceramide-3-(C26) [Golgi apparatus] + 1-phosphatidyl-1D-myo-inositol [Golgi membrane] → diglyceride [Golgi membrane] + inositol-P-ceramide C-(C26) [Golgi apparatus]. IPC synthase (EC 4.6.1.13), encoded by YALI1_E19647g [YALI1E19647g]. Closed in the default model.
- ceramide-1-(C24) [Golgi apparatus] + 1-phosphatidyl-1D-myo-inositol [Golgi membrane] → diglyceride [Golgi membrane] + inositol-P-ceramide A-(C24) [Golgi apparatus]. IPC synthase (EC 4.6.1.13), encoded by YALI1_E19647g [YALI1E19647g]. Closed in the default model.
- ceramide-1-(C26) [Golgi apparatus] + 1-phosphatidyl-1D-myo-inositol [Golgi membrane] → diglyceride [Golgi membrane] + inositol-P-ceramide A-(C26) [Golgi apparatus]. IPC synthase (EC 4.6.1.13), encoded by YALI1_E19647g [YALI1E19647g]. Closed in the default model.
- ceramide-2-(C24) [Golgi apparatus] + 1-phosphatidyl-1D-myo-inositol [Golgi membrane] → diglyceride [Golgi membrane] + inositol-P-ceramide B-(C24) [Golgi apparatus]. IPC synthase (EC 4.6.1.13), encoded by YALI1_E19647g [YALI1E19647g]. Closed in the default model.
- ceramide-2-(C26) [Golgi apparatus] + 1-phosphatidyl-1D-myo-inositol [Golgi membrane] → diglyceride [Golgi membrane] + inositol-P-ceramide B-(C26) [Golgi apparatus]. IPC synthase (EC 4.6.1.13), encoded by YALI1_E19647g [YALI1E19647g]. Closed in the default model.
- ceramide-4-(C24) [Golgi apparatus] + 1-phosphatidyl-1D-myo-inositol [Golgi membrane] → diglyceride [Golgi membrane] + inositol-P-ceramide D-(C24) [Golgi apparatus]. IPC synthase (EC 4.6.1.13), encoded by YALI1_E19647g [YALI1E19647g]. Closed in the default model.
- ceramide-4-(C26) [Golgi apparatus] + 1-phosphatidyl-1D-myo-inositol [Golgi membrane] → diglyceride [Golgi membrane] + inositol-P-ceramide D-(C26) [Golgi apparatus]. IPC synthase (EC 4.6.1.13), encoded by YALI1_E19647g [YALI1E19647g]. Closed in the default model.
- ATP + 1-phosphatidyl-1D-myo-inositol → H+_p+1 + ADP + 1-phosphatidyl-1D-myo-inositol 4-phosphate in the Golgi membrane. phosphatidylinositol 4-kinase (EC 2.7.1.67), encoded by YALI1_B03719g [YALI1B03719g] or YALI1_E18242g [YALI1E18242g].
- H2O + 1-phosphatidyl-1D-myo-inositol 4-phosphate → phosphate + 1-phosphatidyl-1D-myo-inositol in the Golgi membrane. PI 4-P phosphatase, encoded by YALI1_D07665g [YALI1D07665g].
- H2O + 1-phosphatidyl-1D-myo-inositol 3,5-bisphosphate → phosphate + 1-phosphatidyl-1D-myo-inositol 3-phosphate in the cytoplasm. PI 3,5-P2 phosphatase (EC 3.1.3.36), encoded by YALI1_D08205g [YALI1D08205g].
- H2O + 1-phosphatidyl-1D-myo-inositol 3-phosphate → phosphate + 1-phosphatidyl-1D-myo-inositol in the cytoplasm. PI 3-P phosphatase (EC 3.1.3.36), encoded by YALI1_D08205g [YALI1D08205g] or COBRAProtein918 [YALI1E28097g].
- 100 H2O + 1-phosphatidyl-1D-myo-inositol → 100 H+_p+1 + 100 1D-myo-inositol 1-phosphate + 1,2-Diacyl-sn-glycerol in the cytoplasm. 1-Phosphatidyl-D-myo-inositol inositolphosphohydrolase (EC 4.6.1.13, 3.1.4.11, 3.1.4.3), encoded by YALI1_D13510g [YALI1D13510g].
- H2O + 1-phosphatidyl-1D-myo-inositol 4,5-bisphosphate → phosphate + 1-phosphatidyl-1D-myo-inositol 4-phosphate in the cytoplasm. PI 4,5-P2 phosphatase (EC 3.1.3.36), encoded by YALI1_D08205g [YALI1D08205g].
- H2O + 1-phosphatidyl-1D-myo-inositol 4-phosphate → phosphate + 1-phosphatidyl-1D-myo-inositol in the cytoplasm. PI 4-P phosphatase (EC 3.1.3.36), encoded by YALI1_D08205g [YALI1D08205g].
- H2O + 1-phosphatidyl-1D-myo-inositol 4,5-bisphosphate → phosphate + 1-phosphatidyl-1D-myo-inositol 4-phosphate in the endosomal membrane. PI 4,5-P2 phosphatase, encoded by YALI1_F16045g [YALI1F16045g].
- H2O + 1-phosphatidyl-1D-myo-inositol 4-phosphate → phosphate + 1-phosphatidyl-1D-myo-inositol in the endosomal membrane. PI 4-P phosphatase, encoded by YALI1_D07665g [YALI1D07665g].
- ATP + 1-phosphatidyl-1D-myo-inositol → H+_p+1 + ADP + 1-phosphatidyl-1D-myo-inositol 4-phosphate in the nucleus. phosphatidylinositol 4-kinase (EC 2.7.1.67), encoded by YALI1_B03719g [YALI1B03719g].
- ATP + 1-phosphatidyl-1D-myo-inositol 4-phosphate → H+_p+1 + ADP + 1-phosphatidyl-1D-myo-inositol 4,5-bisphosphate in the nucleus. phosphatidylinositol-4-phosphate 5-kinase (EC 2.7.1.68), encoded by YALI1_F30903g [YALI1F30903g].
- H2O + 1-phosphatidyl-1D-myo-inositol 4,5-bisphosphate → H+_p+1 + 1D-myo-inositol 1,4,5-trisphosphate + diglyceride in the nucleus. PI 4,5-P2 phospholipase C (EC 3.1.4.11), encoded by YALI1_C05570g [YALI1C05570g].
- ATP + H+_p+1 + myo-inositol 1,3,4,5,6-pentakisphosphate → ADP + myo-inositol hexakisphosphate in the nucleus. inositol-1,3,4,5,6-pentakisphosphate 2-kinase (EC 2.7.1.158), encoded by COBRAProtein446 [YALI1E08530g].
- ATP + H+_p+1 + 1D-myo-inositol 1,3,4,5-tetrakisphosphate → myo-inositol 1,3,4,5,6-pentakisphosphate + ADP in the nucleus. inositol-1,3,4,5-triphosphate 6-kinase, nucleus (EC 2.7.-.-), encoded by YALI1_B14978g [YALI1B14978g].
- ATP + H+_p+1 + 1D-myo-inositol 1,4,5,6-tetrakisphosphate → myo-inositol 1,3,4,5,6-pentakisphosphate + ADP in the nucleus. inositol-1,4,5,6- tetrakisphosphate 3-kinase, nucleus (EC 2.7.1.151, 2.7.-.-), encoded by YALI1_B14978g [YALI1B14978g].
- ATP + 1D-myo-inositol 1,4,5-trisphosphate → 8 H+_p+1 + ADP + 1D-myo-inositol 1,4,5,6-tetrakisphosphate in the nucleus. inositol-1,4,5-triphosphate 6-kinase, nucleus (EC 2.7.1.151, 2.7.-.-), encoded by YALI1_B14978g [YALI1B14978g].
- ATP + 1D-myo-inositol 1,4,5-trisphosphate → 8 H+_p+1 + ADP + 1D-myo-inositol 1,3,4,5-tetrakisphosphate in the nucleus. inositol-1,4,5-trisphosphate 3-kinase, nucleus (EC 2.7.1.127, 2.7.-.-), encoded by YALI1_B14978g [YALI1B14978g].
- sn-glycero-3-phosphocholine + fatty acid → 1-acylglycerophosphocholine in the extracellular. Reaction (EC 3.1.1.5), encoded by YALI1_F25649g [YALI1F25649g] or YALI1_F18979g [YALI1F18979g] or YALI1_E19263g [YALI1E19263g] or YALI1_D10495g [YALI1D10495g] or COBRAProtein910 [YALI1B02733g].
- GDP-alpha-D-mannose + inositol-P-ceramide B' (C24) ⇌ mannosylinositol phosphorylceramide B' (C24) in the Golgi apparatus. Reaction, encoded by COBRAProtein989 [YALIUNK4].
- 1-phosphatidyl-1D-myo-inositol 3-phosphate + ATP → 1-phosphatidyl-1D-myo-inositol 3,5-bisphosphate + ADP + H+_p+1 in the endosome. 1-phosphatidylinositol-3-phosphate 5-kinase (EC 2.7.1.150, 2.7.1.68), encoded by YALI1_F30903g [YALI1F30903g].
- 1-phosphatidyl-1D-myo-inositol 3,5-bisphosphate + H2O → 1-phosphatidyl-1D-myo-inositol 3-phosphate + phosphate in the endosome. PI 3,5-P2 phosphatase (EC 3.1.3.36), encoded by YALI1_D08205g [YALI1D08205g].
- 1-phosphatidyl-1D-myo-inositol 3-phosphate + H2O → phosphate + 1-phosphatidyl-1D-myo-inositol in the endosome. PI 3-P phosphatase (EC 3.1.3.36), encoded by YALI1_D08205g [YALI1D08205g].
- ATP + 1-phosphatidyl-1D-myo-inositol → ADP + H+_p+1 + 1-phosphatidyl-1D-myo-inositol 4-phosphate in the endosome. phosphatidylinositol 4-kinase (EC 2.7.1.67), encoded by YALI1_E33150g [YALI1E33150g] or COBRAProtein899 [YALI1A02974g].
- ATP + 1-phosphatidyl-1D-myo-inositol 4-phosphate → ADP + H+_p+1 + 1-phosphatidyl-1D-myo-inositol 4,5-bisphosphate in the endosome. phosphatidylinositol-4-phosphate 5-kinase (EC 2.7.1.68), encoded by YALI1_F30903g [YALI1F30903g].
- H2O + 1-phosphatidyl-1D-myo-inositol 4,5-bisphosphate → phosphate + 1-phosphatidyl-1D-myo-inositol 4-phosphate in the endosome. PI 4,5-P2 phosphatase (EC 3.1.3.36), encoded by YALI1_D08205g [YALI1D08205g].
- H2O + 1-phosphatidyl-1D-myo-inositol 4-phosphate → phosphate + 1-phosphatidyl-1D-myo-inositol in the endosome. PI 4-P phosphatase (EC 3.1.3.36), encoded by YALI1_D08205g [YALI1D08205g].
- H2O + 1-phosphatidyl-1D-myo-inositol → H+_p+1 + fatty acid + 1-acylglycerophosphoinositol in the endosome. PI phospholipase B (EC 3.1.1.5), encoded by YALI1_E19263g [YALI1E19263g] or YALI1_D10495g [YALI1D10495g] or COBRAProtein910 [YALI1B02733g] or COBRAProtein913 [YALI1E26513g].

Genes: YALI1_E34425g, YALI1_F30903g, YALI1_B17927g, COBRAProtein53, YALI1_F18897g, COBRAProtein446, YALI1_B14978g, YALI1_D05440g, YALI1_B05798g, YALI1_F13097g, COBRAProtein584, COBRAProtein899, YALI1_E33150g, YALI1_F04157g, YALI1_E19263g, YALI1_D10495g, COBRAProtein910, COBRAProtein913, YALI1_C05570g, YALI1_D08205g, COBRAProtein918, YALI1_D07665g, YALI1_F16045g, YALI1_E39248g, YALI1_B29562g, YALI1_E19647g, YALI1_B03719g, YALI1_E18242g, YALI1_F25649g, YALI1_F18979g, COBRAProtein989, COBRAProtein990, YALI1_D13510g